Nucleotide interconversion in Faecalibacterium prausnitzii L2 6
Subsystem of AGORA2 Faecalibacterium prausnitzii L2 6, a genome-scale metabolic model of Faecalibacterium prausnitzii L2 6, version 2.01. It holds 50 reactions and 29 genes.

1. 2,3-Cyclic UMP 3-nucleotidohydrolase, EC 3.1.4.16
   2,3-cyclic UMP(1-) + H2O => 3-UMP(2-) + H+  (cytosol)
   Genes: 718252.3.peg.194
   MetaNetX MNXR34

2. 2,3-Cyclic CMP 3-nucleotidohydrolase, EC 3.1.4.16
   2,3-Cyclic CMP + H2O => 3-cmp + H+  (cytosol)
   Genes: 718252.3.peg.194
   MetaNetX MNXR35

3. 2,3-Cyclic AMP 3-nucleotidohydrolase, EC 3.1.4.16
   2,3-Cyclic AMP + H2O => 3-AMP(2-) + H+  (cytosol)
   Genes: 718252.3.peg.194
   MetaNetX MNXR36

4. 2,3-Cyclic GMP 3-nucleotidohydrolase, EC 3.1.4.16
   2,3-Cyclic GMP + H2O => 3-GMP + H+  (cytosol)
   Genes: 718252.3.peg.194
   MetaNetX MNXR37

5. Adenylate Kinase, EC 2.7.4.3
   AMP + ATP <=> 2 ADP  (cytosol)
   Genes: 718252.3.2852_17.peg
   Rhea 12976; KEGG R00127; MetaNetX MNXR95450

6. adenylate kinase (dTTP)
   AMP + dTTP <=> ADP + dTDP  (cytosol)
   Genes: 718252.3.2852_17.peg

7. Adentylate Kinase (GTP), EC 2.7.4.10, 2.7.4.4
   AMP + GTP <=> ADP + GDP  (cytosol)
   Genes: 718252.3.2852_17.peg
   MetaNetX MNXR95452

8. Adenylate Cyclase, EC 4.6.1.1
   ATP => 3,5-cyclic AMP(1-) + Diphosphate  (cytosol)
   Genes: 718252.3.peg.1753 or 718252.3.peg.2306
   Rhea 15392; KEGG R00089; MetaNetX MNXR95444

9. ADPribose Diphosphatase, EC 3.6.1.13
   ADPribose + H2O => AMP + 2 H+ + alpha-D-Ribose 5-phosphate  (cytosol)
   Genes: 718252.3.peg.176
   MetaNetX MNXR95480

10. Adenylosuccinate Synthase, EC 6.3.4.4
   L-aspartate + GTP + IMP => N6-(1,2-Dicarboxyethyl)-AMP + GDP + 2 H+ + phosphate  (cytosol)
   Genes: 718252.3.479.peg
   Rhea 15756; KEGG R01135; MetaNetX MNXR95495

11. 3, 5-Bisphosphate Nucleotidase, EC 3.1.3.7, 3.1.3.97
   H2O + adenosine 3,5-bismonophosphate(4-) => AMP + phosphate  (cytosol)
   Rhea 10043; KEGG R00188; MetaNetX MNXR96321

12. CTP Synthase (NH3), EC 6.3.4.2
   ATP + Ammonium + UTP => ADP + CTP + 2 H+ + phosphate  (cytosol)
   Genes: 718252.3.peg.2299
   Rhea 16600; KEGG R00571; MetaNetX MNXR96944

13. adenylate kinase (CTP)
   AMP + CTP <=> ADP + CDP  (cytosol)
   Genes: 718252.3.2852_17.peg

14. Cytidylate Kinase (CMP), EC 2.7.4.14, 2.7.4.25
   ATP + CMP <=> ADP + CDP  (cytosol)
   Genes: 718252.3.peg.1261 or 718252.3.peg.2557
   Rhea 11603; KEGG R00512; MetaNetX MNXR97047

15. ribonucleoside-triphosphate reductase (CTP), EC 1.17.4.2
   CTP + Reduced thioredoxin => dCTP + H2O + Oxidized thioredoxin  (cytosol)
   Genes: 718252.3.peg.431
   KEGG R02022; MetaNetX MNXR104076

16. adenylate kinase (dCTP)
   AMP + dCTP <=> ADP + dCDP  (cytosol)
   Genes: 718252.3.2852_17.peg

17. Cytidylate Kinase (dCMP), EC 2.7.4.13, 2.7.4.14, 2.7.4.25
   ATP + dCMP <=> ADP + dCDP  (cytosol)
   Genes: 718252.3.peg.1261 or 718252.3.peg.2557
   Rhea 25097; KEGG R01665; MetaNetX MNXR97053

18. ATPcytidine 5-Phosphotransferase, EC 2.7.1.213, 2.7.1.48
   ATP + Cytidine => ADP + CMP + H+  (cytosol)
   Genes: 718252.3.peg.2348 or 718252.3.peg.2811 or 718252.3.peg.885
   Rhea 24677; KEGG R00513; MetaNetX MNXR97041

19. cytidine kinase (GTP), EC 2.7.1.213, 2.7.1.48
   Cytidine + GTP => CMP + GDP + H+  (cytosol)
   Genes: 718252.3.peg.2348 or 718252.3.peg.2811 or 718252.3.peg.885
   Rhea 28165; KEGG R00517; MetaNetX MNXR97042

20. ITPcytidine 5-phosphotransferase, EC 2.7.4.14
   Cytidine + ITP(3-) => CMP + H+ + IDP(3-)  (cytosol)
   Genes: 718252.3.peg.1261 or 718252.3.peg.2557
   MetaNetX MNXR73711

21. UTPcytidine 5-phosphotransferase, EC 2.7.1.48
   Cytidine + UTP => CMP + H+ + UDP  (cytosol)
   Genes: 718252.3.peg.2348 or 718252.3.peg.2811 or 718252.3.peg.885
   MetaNetX MNXR73672

22. Deoxyguanylate Kinase (dGMP:ATP), EC 2.7.4.12, 2.7.4.13, 2.7.4.8
   ATP + dGMP <=> ADP + dGDP  (cytosol)
   Genes: 718252.3.peg.1818
   Rhea 12700; KEGG R02090; MetaNetX MNXR97320

23. adenylate kinase (dGTP)
   AMP + dGTP <=> ADP + dGDP  (cytosol)
   Genes: 718252.3.2852_17.peg

24. Deoxyuridine Kinase (ATP:Deoxyuridine), EC 2.7.1.145, 2.7.1.21
   ATP + Deoxyuridine => ADP + dUMP + H+  (cytosol)
   Genes: 718252.3.peg.609
   Rhea 28209; KEGG R02099; MetaNetX MNXR97817

25. ATP:dUMP Phosphotransferase, EC 3.2.1.18
   ATP + dUMP <=> ADP + dUDP  (cytosol)
   Genes: 718252.3.peg.1764
   MetaNetX MNXR70065

26. adenylate kinase (dUTP)
   AMP + dUTP <=> ADP + dUDP  (cytosol)
   Genes: 718252.3.2852_17.peg

27. Deoxyuridine Phosphorylase, EC 2.4.2.1, 2.4.2.2, 2.4.2.3, 2.4.2.4
   Deoxyuridine + phosphate <=> 2-Deoxy-D-ribose 1-phosphate + uracil  (cytosol)
   Genes: 718252.3.peg.1596 or 718252.3.peg.1605 or 718252.3.peg.2216 or 718252.3.peg.2324 or 718252.3.peg.2332
   Rhea 22827; KEGG R02484; MetaNetX MNXR97818

28. IMP Dehydrogenase, EC 1.1.1.205
   H2O + IMP + NAD+ => H+ + NADH + Xanthosine 5-phosphate  (cytosol)
   Genes: 718252.3.288_19.peg
   Rhea 11711; KEGG R01130; MetaNetX MNXR100830

29. GMP Synthase, EC 6.3.5.2
   ATP + L-glutamine + H2O + Xanthosine 5-phosphate => AMP + L-glutamate + GMP + 2 H+ + Diphosphate  (cytosol)
   Genes: 718252.3.1775_17.peg or 718252.3.2101_17.peg
   Rhea 11683; KEGG R01231; MetaNetX MNXR100384

30. Guanylate Kinase (GMP:ATP), EC 2.7.4.8
   ATP + GMP <=> ADP + GDP  (cytosol)
   Genes: 718252.3.peg.1818
   Rhea 20783; KEGG R00332; MetaNetX MNXR100144

31. guanylate kinase (GMPdATP), EC 2.7.4.8
   dATP + GMP <=> dADP + GDP  (cytosol)
   Genes: 718252.3.peg.1818
   MetaNetX MNXR69139

32. adenylate kinase (dATP)
   AMP + dATP <=> ADP + dADP  (cytosol)
   Genes: 718252.3.2852_17.peg

33. ATP:AMP Phosphotransferase Ec:2.7.4.11
   ATP + dAMP(2-) <=> ADP + dADP  (cytosol)
   Genes: 718252.3.peg.2852
   MetaNetX MNXR68634

34. 5-Nucleotidase (GMP), EC 3.1.3.5
   GMP + H2O => Guanosine + phosphate  (cytosol)
   Genes: 718252.3.peg.1715
   Rhea 27717; KEGG R01227; MetaNetX MNXR100381

35. 5-Nucleotidase (XMP), EC 3.1.3.5
   H2O + Xanthosine 5-phosphate => phosphate + xanthosine  (cytosol)
   Genes: 718252.3.peg.1715
   Rhea 28533; KEGG R02719; MetaNetX MNXR102029

36. Purine-Nucleoside Phosphorylase (Xanthosine), EC 2.4.2.-, 2.4.2.1
   phosphate + xanthosine <=> alpha-D-Ribose 1-phosphate + Xanthine  (cytosol)
   Genes: 718252.3.peg.1596 or 718252.3.peg.1605 or 718252.3.peg.2324
   Rhea 27641; KEGG R02297; MetaNetX MNXR103349

37. Purine-Nucleoside Phosphorylase (Adenosine), EC 2.4.2.1
   Adenosine + phosphate <=> Adenine + alpha-D-Ribose 1-phosphate  (cytosol)
   Genes: 718252.3.peg.1596 or 718252.3.peg.1605 or 718252.3.peg.2324
   Rhea 27645; KEGG R01561; MetaNetX MNXR103343

38. adenine deaminase, EC 3.5.4.2
   Adenine + H2O + H+ => Hypoxanthine + Ammonium  (cytosol)
   Genes: 718252.3.peg.1609
   Rhea 23691; KEGG R01244; MetaNetX MNXR95443

39. 5-Nucleotidase (dAMP), EC 3.1.3.5, 3.1.3.89
   dAMP(2-) + H2O => 2-deoxyadenosine + phosphate  (cytosol)
   Genes: 718252.3.peg.1715
   Rhea 29374; KEGG R02088; MetaNetX MNXR102036

40. 5-Nucleotidase (AMP), EC 3.1.3.5
   AMP + H2O => Adenosine + phosphate  (cytosol)
   Genes: 718252.3.peg.1715
   Rhea 29378; KEGG R00183; MetaNetX MNXR102037

41. 5-Nucleotidase (dGMP), EC 3.1.3.5, 3.1.3.89
   dGMP + H2O => Deoxyguanosine + phosphate  (cytosol)
   Genes: 718252.3.peg.1715
   Rhea 29382; KEGG R01968; MetaNetX MNXR102038

42. ribonucleoside-triphosphate reductase (ATP), EC 1.17.4.2
   ATP + Reduced thioredoxin => dATP + H2O + Oxidized thioredoxin  (cytosol)
   Genes: 718252.3.peg.431
   KEGG R02014; MetaNetX MNXR104070

43. ribonucleoside-triphosphate reductase (GTP), EC 1.17.4.2
   GTP + Reduced thioredoxin => dGTP + H2O + Oxidized thioredoxin  (cytosol)
   Genes: 718252.3.peg.431
   KEGG R02020; MetaNetX MNXR104073

44. Nucleoside triphosphate tripolyhydrolase, EC 3.1.5.1
   dGTP + H2O => Deoxyguanosine + triphosphate(5-)  (cytosol)
   Genes: 718252.3.peg.45
   MetaNetX MNXR69563

45. adenylate kinase (Inorganic triphosphate), EC 2.7.4.3
   AMP + triphosphate(5-) <=> ADP + Diphosphate  (cytosol)
   Genes: 718252.3.peg.2852
   MetaNetX MNXR480

46. ribonucleoside-triphosphate reductase (UTP), EC 1.17.4.2
   Reduced thioredoxin + UTP => dUTP + H2O + Oxidized thioredoxin  (cytosol)
   Genes: 718252.3.peg.431
   KEGG R02023; MetaNetX MNXR104079

47. Thymidine Kinase (ATP:Thymidine), EC 2.7.1.145, 2.7.1.21
   ATP + Thymidine => ADP + dTMP + H+  (cytosol)
   Genes: 718252.3.peg.609
   KEGG R01567; MetaNetX MNXR104885

48. DTMP Kinase, EC 2.7.4.12, 2.7.4.13, 2.7.4.9
   ATP + dTMP => ADP + dTDP  (cytosol)
   Genes: 718252.3.peg.1744
   Rhea 13520; KEGG R02094; MetaNetX MNXR97804

49. UMP Kinase, EC 2.7.4.14, 2.7.4.22, 2.7.4.4
   ATP + UMP <=> ADP + UDP  (cytosol)
   Genes: 718252.3.peg.1764
   KEGG R00158; MetaNetX MNXR105118

50. Uridine triphosphate:AMP phosphotransferase, EC 2.7.4.10
   AMP + UTP <=> ADP + UDP  (cytosol)
   Genes: 718252.3.2852_17.peg
   MetaNetX MNXR73615

Genes: 718252.3.peg.194, 718252.3.peg.1609, 718252.3.2852_17.peg, 718252.3.peg.2852, 718252.3.peg.1753, 718252.3.peg.2306, 718252.3.peg.176, 718252.3.479.peg, 718252.3.peg.2299, 718252.3.peg.2348, 718252.3.peg.2811, 718252.3.peg.885, 718252.3.peg.1261, 718252.3.peg.2557, 718252.3.peg.1818, 718252.3.peg.1744, 718252.3.peg.609, 718252.3.peg.1596, 718252.3.peg.1605, 718252.3.peg.2216, 718252.3.peg.2324, 718252.3.peg.2332, 718252.3.1775_17.peg, 718252.3.2101_17.peg, 718252.3.288_19.peg, 718252.3.peg.1715, 718252.3.peg.45, 718252.3.peg.431, 718252.3.peg.1764